One subsystem of SRR9222001.asm1 (Gibbons-Lab/2021_microbiome_course_data), a genome-scale metabolic model of an organism or community that the file does not name: 16 reactions and 9 genes.
The model file names no subsystems; reactions are grouped by the subsystem or pathway that their identifiers have in BiGG, VMH, KEGG or MetaCyc, so a group may be only a fragment of its pathway.

1. N-Acetylneuraminate pyruvate-lyase, EC 2.5.1.56
   N-Acetyl-D-mannosamine + H2O + Phosphoenolpyruvate ⇌ N-Acetylneuraminate + Phosphate  (cytosol)

2. Murein polymerizing transglycosylase
   2 Undecaprenyl-diphospho-N-acetylmuramoyl-(N-acetylglucosamine)-L-ala-D-glu-meso-2,6-diaminopimeloyl-D-ala-D-ala [cytosol] → 2 H+ [cytosol] + Two linked disacharide pentapeptide murein units (uncrosslinked, middle of chain) [periplasm] + 2 Undecaprenyl diphosphate [cytosol]
   Genes: k141_113_23 or k141_222_19 or k141_291_419 or (k141_113_23 and k141_154_83) or (k141_154_83 and k141_222_19) or (k141_154_83 and k141_291_290) or (k141_154_83 and k141_291_419)

3. Murein crosslinking transpeptidase 1A:(A2pm->D-ala) (periplasm)
   Two linked disacharide pentapeptide murein units (uncrosslinked, middle of chain) → D-Alanine + Two disacharide linked murein units, pentapeptide crosslinked tetrapeptide (A2pm->D-ala) (middle of chain)  (periplasm)
   Genes: k141_113_23 or k141_154_79 or k141_222_19 or k141_233_38 or k141_291_290 or (k141_113_23 and k141_154_79) or (k141_154_79 and k141_222_19)

4. Murein D,D-carboxypeptidase (murein5px4p) (periplasm), EC 3.4.16.4
   H2O + Two disacharide linked murein units, pentapeptide crosslinked tetrapeptide (A2pm->D-ala) (middle of chain) → D-Alanine + Two disacharide linked murein units, tetrapeptide corsslinked tetrapeptide (A2pm->D-ala) (middle of chain)  (periplasm)
   Genes: k141_277_252

5. Murein L,D-carboxypeptidase (murein5px4p) (periplasm), EC 3.4.17.13
   H2O + Two disacharide linked murein units, pentapeptide crosslinked tetrapeptide (A2pm->D-ala) (middle of chain) → D-Alanyl-D-alanine + Two disacharide linked murein units, tripeptide crosslinked tetrapeptide (A2pm->D-ala) (middle of chain)  (periplasm)
   Genes: k141_291_344

6. Murein crosslinking transpeptidase 1B:(A2pm->A2pm) (periplasm)
   Two linked disacharide pentapeptide murein units (uncrosslinked, middle of chain) → D-Alanyl-D-alanine + Two disacharide linked murein units, pentapeptide corsslinked tripeptide (A2pm->A2pm) (middle of chain)  (periplasm)
   Genes: k141_113_23 or k141_222_19 or k141_233_38 or k141_291_290

7. Murein L,D-carboxypeptidase (murein5px3p) (periplasm), EC 3.4.17.13
   H2O + Two disacharide linked murein units, pentapeptide corsslinked tripeptide (A2pm->A2pm) (middle of chain) → D-Alanyl-D-alanine + Two disacharide linked murein units, tripeptide crosslinked tripeptide (A2pm->A2pm) (middle of chain)  (periplasm)
   Genes: k141_291_344

8. Murein D,D-carboxypeptidase (murein5p5p) (periplasm), EC 3.4.16.4
   H2O + Two linked disacharide pentapeptide murein units (uncrosslinked, middle of chain) → D-Alanine + Two linked disacharide pentapeptide and tetrapeptide murein units (uncrosslinked, middle of chain)  (periplasm)
   Genes: k141_277_252

9. Murein D,D-carboxypeptidase (murein5p4p) (periplasm), EC 3.4.16.4
   H2O + Two linked disacharide pentapeptide and tetrapeptide murein units (uncrosslinked, middle of chain) → D-Alanine + Two linked disacharide tetrapeptide murein units (uncrosslinked, middle of chain)  (periplasm)
   Genes: k141_277_252

10. Murein L,D-carboxypeptidase (murein4p4p) (periplasm), EC 3.4.17.13
   H2O + Two linked disacharide tetrapeptide murein units (uncrosslinked, middle of chain) → D-Alanine + Two linked disacharide tetrapeptide and tripeptide murein units (uncrosslinked, middle of chain)  (periplasm)
   Genes: k141_291_344

11. Murein L,D-carboxypeptidase (murein4p3p) (periplasm), EC 3.4.17.13
   H2O + Two linked disacharide tetrapeptide and tripeptide murein units (uncrosslinked, middle of chain) → D-Alanine + Two linked disacharide tripeptide murein units (uncrosslinked, middle of chain)  (periplasm)
   Genes: k141_291_344

12. Murein L,D-carboxypeptidase (murein5p5p) (periplasm), EC 3.4.17.13
   H2O + Two linked disacharide pentapeptide murein units (uncrosslinked, middle of chain) → D-Alanyl-D-alanine + Two linked disacharide pentapeptide and tripeptide murein units (uncrosslinked, middle of chain)  (periplasm)
   Genes: k141_291_344

13. Murein D,D-carboxypeptidase (murein5p3p) (periplasm), EC 3.4.16.4
   H2O + Two linked disacharide pentapeptide and tripeptide murein units (uncrosslinked, middle of chain) → D-Alanine + Two linked disacharide tetrapeptide and tripeptide murein units (uncrosslinked, middle of chain)  (periplasm)
   Genes: k141_277_252

14. Murein polymerizing transglycosylase 2 (three linked units)
   Two linked disacharide pentapeptide murein units (uncrosslinked, middle of chain) [periplasm] + Undecaprenyl-diphospho-N-acetylmuramoyl-(N-acetylglucosamine)-L-ala-D-glu-meso-2,6-diaminopimeloyl-D-ala-D-ala [cytosol] → H+ [cytosol] + Three linked disacharide pentapeptide murein units (uncrosslinked, middle of chain) [periplasm] + Undecaprenyl diphosphate [cytosol]
   Genes: k141_113_23 or k141_222_19 or k141_291_290 or k141_291_419 or (k141_113_23 and k141_154_83) or (k141_154_83 and k141_222_19) or (k141_154_83 and k141_291_290) or (k141_154_83 and k141_291_419)

15. Murein crosslinking transpeptidase 1A:(A2pm->D-ala) (periplasm)
   Three linked disacharide pentapeptide murein units (uncrosslinked, middle of chain) → 2 D-Alanine + Three disacharide linked murein units (pentapeptide crosslinked tetrapeptide (A2pm->D-ala) tetrapeptide corsslinked tetrapeptide (A2pm->D-ala)) (middle of chain)  (periplasm)
   Genes: k141_113_23 or k141_154_79 or k141_222_19 or k141_233_38 or k141_291_290 or (k141_113_23 and k141_154_79) or (k141_154_79 and k141_222_19)

16. Murein D,D-carboxypeptidase (murein5px4px4p) (periplasm), EC 3.4.16.4
   H2O + Three disacharide linked murein units (pentapeptide crosslinked tetrapeptide (A2pm->D-ala) tetrapeptide corsslinked tetrapeptide (A2pm->D-ala)) (middle of chain) → D-Alanine + Three disacharide linked murein units (tetrapeptide crosslinked tetrapeptide (A2pm->D-ala) & tetrapeptide corsslinked tetrapeptide (A2pm->D-ala)) (middle of chain)  (periplasm)
   Genes: k141_277_252

Genes: k141_113_23, k141_154_79, k141_222_19, k141_233_38, k141_291_290, k141_277_252, k141_291_344, k141_291_419, k141_154_83

Subsystem: Murein Biosynthesis